Butanoate metabolism in Terrisporobacter nov ERR2221319
Subsystem of AGORA2 Terrisporobacter nov ERR2221319, a genome-scale metabolic model of Terrisporobacter nov ERR2221319, version 2.01. It holds 3 reactions and 5 genes.

reaction | equation | compartment | EC | gene rule | PMID
butyrate---acetoacetate CoA-transferase | Acetoacetate + Butanoyl-CoA <=> Acetoacetyl-CoA + Butyrate | cytosol | 2.8.3.9 | ERR2221319.contigs.RAST.CDS.1530 | -
Butyrate kinase, reversible | ATP + Butyrate <=> ADP + Butanoyl phosphate | cytosol | 2.7.2.7 | ERR2221319.contigs.RAST.CDS.2984 or ERR2221319.contigs.RAST.CDS.82 | -
Phosphate butyryltransferase (EC 2.3.1.19) | Butanoyl-CoA + phosphate <=> Butanoyl phosphate + CoA | cytosol | 2.3.1.19 | ERR2221319.contigs.RAST.CDS.81 or ERR2221319.contigs.RAST.CDS.2982 | -